iCN718 strain model 470.1864: Reactions with no subsystem
Organism: Acinetobacter baumannii strain 470.1864
66 reactions and 27 genes.

1. Mannose 1 phosphate guanylyltransferase (MAN1PT), EC 2.7.7.13
   GTP C10H12N5O14P3 + H+ + D-Mannose 1-phosphate ⇌ GDP-D-mannose + Diphosphate  (cytosol)

2. EXOPOLYS
   2.794 DTDP-L-rhamnose + 0.265 GDP-D-mannose + 2.117 D-Glucose → 2.794 DTDP C10H13N2O11P2 + 0.265 UDP C9H11N2O12P2  (cytosol)

3. UMP kinase (UMPK), EC 2.7.4.14, 2.7.4.22, 2.7.4.4
   ATP C10H12N5O13P3 + UMP C9H11N2O9P ⇌ ADP C10H12N5O10P2 + UDP C9H11N2O12P2  (cytosol)
   Genes: ABAYE2062 or ABAYE1577

4. Hydroxypyruvate isomerase (HPYRI), EC 5.3.1.22
   Hydroxypyruvate ⇌ 2-Hydroxy-3-oxopropanoate  (cytosol)
   Genes: ABAYE3188

5. L-aspartate oxidase (ASPO1), EC 1.4.3.16, 1.4.3.2
   L-Aspartate + H2O + O2 → Hydrogen peroxide + Ammonium + Oxaloacetate  (cytosol)
   Genes: ABAYE0935

6. Coproporphyrinogen oxidase (O2 required) (CPPPGO), EC 1.3.3.3
   Coproporphyrinogen III + 2 H+ + O2 → 2 CO2 + 2 H2O + Protoporphyrinogen IX  (cytosol)
   Genes: ABAYE0378

7. Acetate transporter (ACtr)
   Acetate [extracellular space] → Acetate [cytosol]

8. Inorganic phosphate exchange, diffusion (PIt)
   Phosphate [cytosol] → Phosphate [extracellular space]
   Genes: ABAYE2820

9. 2-dehydro-3-deoxy-phosphogluconate aldolase (DDPGA), EC 4.1.3.16, 4.1.3.42
   4 Hydroxy 2 oxoglutarate C5H4O6 ⇌ Glyoxylate + Pyruvate  (cytosol)
   Genes: ABAYE3280

10. Glycolate dehydrogenase (NAD) (GLYCLTDx), EC 1.1.1.26, 1.1.1.29, 1.1.1.79
   Glyoxylate + H+ + NADH ⇌ Glycolate C2H3O3 + NAD+  (cytosol)

11. Glycolate dehydrogenase (NADP) (GLYCLTDy), EC 1.1.1.79
   Glyoxylate + H+ + NADPH ⇌ Glycolate C2H3O3 + NADP+  (cytosol)

12. Methylisocitrate lyase (MCITL2), EC 4.1.3.30
   Methylisocitrate ⇌ Pyruvate + Succinate  (cytosol)
   Genes: ABAYE3793

13. Acetolactate synthase (step 2) (ACLSb)
   2-(alpha-Hydroxyethyl)thiamine diphosphate + Pyruvate → (S)-2-Acetolactate + Thiamine diphosphate  (cytosol)
   Genes: (ABAYE3239 or ABAYE3240) or ABAYE1030 or ABAYE0157 or (ABAYE1947 and ABAYE1948)

14. PDC
   2-(alpha-Hydroxyethyl)thiamine diphosphate ⇌ Acetaldehyde + Thiamine diphosphate  (cytosol)
   Genes: ABAYE1030

15. GGTP1
   5-l-glutamyl-peptide + Taurine C2H7NO3S → 5-l-glutamyl-taurine + Peptide  (cytosol)
   Genes: ABAYE2905

16. GGTP2
   5-l-glutamyl-peptide + Se-methylselenocysteine → Gamma-gamma-se-methylselenocysteine + Peptide  (cytosol)
   Genes: ABAYE2905

17. (3R)-3-Hydroxybutanoyl-CoA hydro-lyase (HBCHLR), EC 4.2.1.55
   (R)-3-Hydroxybutyryl-CoA ⇌ Crotonoyl-CoA + H2O  (cytosol)
   Genes: ABAYE3239 or ABAYE3240

18. Valine transaminase (VALTA), EC 2.6.1.42, 2.6.1.6
   2-Oxoglutarate + L-Valine ⇌ 3-Methyl-2-oxobutanoate + L-Glutamate  (cytosol)
   Genes: ABAYE0483

19. PROTEIN
   0.488 L-Alanine + 0.281 L-Arginine + 0.229 L-Asparagine + 0.229 L-Aspartate + 40 ATP C10H12N5O13P3 + 0.087 L-Cysteine + 0.25 L-Glutamine + 0.25 L-Glutamate + 0.582 Glycine + 0.09 L-Histidine + 0.276 L-Isoleucine + 0.428 L-Leucine + 0.326 L-Lysine + 0.146 L-Methionine + 0.176 L-Phenylalanine + 0.21 L-Proline + 0.205 L-Serine + 0.241 L-Threonine + 0.054 L-Tryptophan + 0.131 L-Tyrosine + 0.402 L-Valine → 40 ADP C10H12N5O10P2 + 40 Phosphate + protein  (cytosol)

20. MTAM_1
   5-Formyltetrahydrofolate + 2 H+ ⇌ H2O + 5,10-Methenyltetrahydrofolate  (cytosol)

21. Sodium transport (uniport) (NAt)
   Sodium [extracellular space] ⇌ Sodium [cytosol]

22. O2 transport  diffusion (O2t)
   O2 [extracellular space] ⇌ O2 [cytosol]

23. Undecaprenyl diphosphate synthase (UDCPDPS), EC 2.5.1, 2.5.1.31, 2.5.1.
   Farnesyl diphosphate + 8 Isopentenyl diphosphate → 8 Diphosphate + Undecaprenyl diphosphate  (cytosol)

24. 4-(cytidine 5'-diphospho)-2-C-methyl-D-erythritol kinase (CDPMEK), EC 2.7.1.148
   4-(cytidine 5'-diphospho)-2-C-methyl-D-erythritol + ATP C10H12N5O13P3 → 2-phospho-4-(cytidine 5'-diphospho)-2-C-methyl-D-erythritol + ADP C10H12N5O10P2 + H+  (cytosol)

25. Isopentenyl-diphosphate D-isomerase (IPDDI), EC 5.3.3.2
   Isopentenyl diphosphate → Dimethylallyl diphosphate  (cytosol)

26. 1-hydroxy-2-methyl-2-(E)-butenyl 4-diphosphate reductase (dmpp) (DMPPS), EC 1.17.1.2
   1-hydroxy-2-methyl-2-(E)-butenyl 4-diphosphate + H+ + NADH → Dimethylallyl diphosphate + H2O + NAD+  (cytosol)

27. ATP synthase (four protons for one ATP) (ATPS4r), EC 3.6.3.14
   ADP C10H12N5O10P2 [cytosol] + 4 H+ [extracellular space] + Phosphate [cytosol] ⇌ ATP C10H12N5O13P3 [cytosol] + H2O [cytosol] + 3 H+ [cytosol]

28. PYR5CD2
   1-Pyrroline-5-carboxylate + 2 H2O + NADP+ → L-Glutamate + H+ + NADH  (cytosol)

29. L arabinoase extracellular transport (ARAB_Lt)
   L-Arabinose [extracellular space] → L-Arabinose [cytosol]

30. D-galactose transport via ABC system (GALabc), EC 3.6.3.17
   ATP C10H12N5O13P3 [cytosol] + D-Galactose [extracellular space] + H2O [cytosol] → ADP C10H12N5O10P2 [cytosol] + D-Galactose [cytosol] + H+ [cytosol] + Phosphate [cytosol]

31. Mannose transport via ABC transporter (MANabc)
   ATP C10H12N5O13P3 [cytosol] + H2O [cytosol] + D-Mannose [extracellular space] → ADP C10H12N5O10P2 [cytosol] + H+ [cytosol] + D-Mannose [cytosol] + Phosphate [cytosol]

32. Glycerol transport via channel (GLYCt)
   Glycerol [cytosol] → Glycerol [extracellular space]

33. D xylose reversible transport (XYLt)
   D-Xylose [extracellular space] → D-Xylose [cytosol]

34. D-ribose transport via ABC system (RIBabc), EC 3.6.3.17
   ATP C10H12N5O13P3 [cytosol] + H2O [cytosol] + D-Ribose [extracellular space] → ADP C10H12N5O10P2 [cytosol] + H+ [cytosol] + Phosphate [cytosol] + D-Ribose [cytosol]

35. L-rhamnose transport (ATP-dependent) (RMNabc)
   ATP C10H12N5O13P3 [cytosol] + H2O [cytosol] + L-Rhamnose [extracellular space] → ADP C10H12N5O10P2 [cytosol] + H+ [cytosol] + Phosphate [cytosol] + L-Rhamnose [cytosol]

36. D-aspartate transport, extracellular (ASPDTDe)
   D-Aspartate [cytosol] → D-Aspartate [extracellular space]

37. Maltotriose transport via ABC system (MALTTRabc), EC 3.6.3
   ATP C10H12N5O13P3 [cytosol] + H2O [cytosol] + Maltotriose C18H32O16 [extracellular space] → ADP C10H12N5O10P2 [cytosol] + H+ [cytosol] + Maltotriose C18H32O16 [cytosol] + Phosphate [cytosol]

38. Inositol transport in via ABC transport (INSTabc)
   ATP C10H12N5O13P3 [cytosol] + H2O [cytosol] + Myo-Inositol [extracellular space] → ADP C10H12N5O10P2 [cytosol] + H+ [cytosol] + Myo-Inositol [cytosol] + Phosphate [cytosol]

39. Propionate transport inout via proton symport (PPAt6)
   H+ [extracellular space] + Propionate (n-C3:0) [extracellular space] → H+ [cytosol] + Propionate (n-C3:0) [cytosol]

40. D malate transport in via proton symport (MAL_Dt2)
   H+ [extracellular space] + D-Malate [extracellular space] → H+ [cytosol] + D-Malate [cytosol]

41. Pyruvate transport in via proton symport (PYRt2)
   H+ [extracellular space] + Pyruvate [extracellular space] → H+ [cytosol] + Pyruvate [cytosol]

42. LACLt2
   L-Lactate [extracellular space] ⇌ L-Lactate [cytosol]
   Genes: ABAYE3799

43. 2-Oxobutanoate transport (transport mechanism unknown - evidence from biolog data) (2OBUT_Et)
   2-Oxobutanoate [extracellular space] ⇌ 2-Oxobutanoate [cytosol]

44. 2-Oxobutanoate formate lyase (OBTFL), EC 2.3.1, 2.3.1.54
   2-Oxobutanoate + CoA → Formate + Propanoyl-CoA  (cytosol)

45. GAR transformylase-T (GART), EC 2.1.2, 2.1.2.-
   ATP C10H12N5O13P3 + Formate + N1-(5-Phospho-D-ribosyl)glycinamide → ADP C10H12N5O10P2 + N2-Formyl-N1-(5-phospho-D-ribosyl)glycinamide + H+ + Phosphate  (cytosol)
   Genes: ABAYE2179

46. FGFT
   N2-Formyl-N1-(5-phospho-D-ribosyl)glycinamide + 3 H+ + 5,6,7,8-Tetrahydrofolate → N1-(5-Phospho-D-ribosyl)glycinamide + H2O + 5,10-Methenyltetrahydrofolate  (cytosol)
   Genes: ABAYE0888 or ABAYE2179

47. Purine-nucleoside phosphorylase (Adenosine) (PUNP1), EC 2.4.2.1
   Adenosine + Phosphate ⇌ Adenine + Alpha-D-Ribose 1-phosphate  (cytosol)
   Genes: ABAYE0062

48. Glycine oxidase (GLYO1), EC 1.4.3.19, 1.4.3.3
   Glycine + H2O + O2 → Glyoxylate + Hydrogen peroxide + Ammonium  (cytosol)
   Genes: ABAYE2910

49. HPOXR
   2 Hydrogen peroxide → 2 H2O + 2 O2  (cytosol)

50. Methyl cis aconitase (MCA)
   2-Methylcitrate → Methylisocitrate  (cytosol)

51. 3-oxopropionyl-CoA:NAD+ oxidoreductase (OCDOR)
   H+ + Malonyl CoA C24H33N7O19P3S + NADPH → 3-oxopropionyl-CoA + H2O + NADP+  (cytosol)

52. 3-hydroxypropionyl-CoA:NADP+ oxidoreductase (HPCOR), EC 1.1.1.-
   3-oxopropionyl-CoA + H+ + NADPH → 3-Hydroxypropionyl-CoA + NADP+  (cytosol)

53. Citrate lyase (CITL), EC 4.1.3.6
   Citrate → Acetate + Oxaloacetate  (cytosol)

54. GLCD
   D-Glucose + NADP+ → D-Gluconate + NADPH  (cytosol)
   Genes: ABAYE0351

55. ARApts
   Phosphoenolpyruvate [cytosol] + D-Xylose [extracellular space] → Pyruvate [cytosol] + D-Xylulose 5-phosphate [cytosol]

56. XYLpts
   D-Xylose [extracellular space] → D-Xylulose 5-phosphate [cytosol]

57. Nitrite transport, extracellular (NARK)
   Nitrite [extracellular space] → Nitrite [cytosol]
   Genes: ABAYE1150 or ABAYE1725 or ABAYE1768 or ABAYE1785

58. DNA
   4.4 ATP C10H12N5O13P3 + 0.987 DATP C10H12N5O12P3 + 0.631 DCTP C9H12N3O13P3 + 0.631 DGTP C10H12N5O13P3 + 0.987 DTTP C10H13N2O14P3 → 4.4 ADP C10H12N5O10P2 + 4.4 Phosphate + 3.237 Diphosphate  (cytosol)

59. Dna sink transport reaction (DNADRAIN)
   →

60. RNA
   2.045 ATP C10H12N5O13P3 + 0.686 CTP C9H12N3O14P3 + 0.92 GTP C10H12N5O14P3 + 0.689 UTP C9H11N2O15P3 → 1.25 ADP C10H12N5O10P2 + 1.25 Phosphate + 3.091 Diphosphate + RNA c  (cytosol)

61. CAV
   0.163 CoA + 0.159 FAD + 0.274 FMN C17H19N4O9P + 0.405 Menaquinone 8 + 0.188 NAD+ + 0.168 NADP+ + 0.739 Pyridoxine + 0.281 5,6,7,8-Tetrahydrofolate → Cav c  (cytosol)

62. PHOSPHOLIPID
   0.12 2-Acyl-sn-glycero-3-phosphoethanolamine (n-C16:0) + 0.168 Cardiolipin (tetrahexadecanoyl, n-C16:0) + 0.548 Phosphatidylethanolamine (dihexadecanoyl, n-C16:0) + 0.302 Phosphatidylglycerol (dihexadecanoyl, n-C16:0) → Phospholipid c  (cytosol)

63. LIPIDS
   0.157 Beta hydroxy dodecanoic acid + 0.058 Decanoyl acyl carrier protein + 0.185 Dodecanoyl-ACP + 0.067 Heptadecanoyl-ACP + 0.06 Heptadecenoyl-ACP + 1.082 Hexanoyl acyl carrier protein + 0.74 Hexadecenoyl-ACP + 0.032 Octanoyl acyl carrier protein + 1.443 Octadecenoyl-ACP + 0.012 Pentadecanoyl-ACP + 0.013 Tetradecanoyl-ACP → 3.692 Acyl carrier protein + Lipids c  (cytosol)

64. LPS_1
   0.079 Beta hydroxy dodecanoic acid + 0.071 Beta hydroxy tetradecanoic acid + 0.037 Dodecanoyl-ACP + 0.018 DTDP-L-rhamnose + 0.821 D-Glucose + 0.014 Hexanoyl acyl carrier protein + 0.182 3-Deoxy-D-manno-2-octulosonate + 0.009 Octanoyl acyl carrier protein + 0.008 Octadecenoyl-ACP + 0.255 UDP N acetyl D galactosamine C17H25N3O17P2 + 0.365 UDP-N-acetyl-D-glucosamine + 0.656 UDPgalactose → 0.068 Acyl carrier protein + 0.068 DTDP C10H13N2O11P2 + Lps c + 1.276 UDP C9H11N2O12P2  (cytosol)

65. 5-methyltetrahydropteroyltriglutamate methyltransferase (MHPGLUT2)
   S-Adenosyl-L-homocysteine + H+ + 5 Methyltetrahydropteroyltri L glutamate C25H36N8O12 → S-Adenosyl-L-methionine + Tetrahydropteroyltri L glutamate C24H34N8O12  (cytosol)

66. ABAH
   2-Octaprenyl-3-methyl-6-methoxy- 1,4-benzoquinol + S-Adenosyl-L-methionine ⇌ S-Adenosyl-L-homocysteine + H+ + Ubiquinone-8  (cytosol)
   Genes: ABAYE3834